Path2Models BMID000000141596: Retinol metabolism
Organism: Conexibacter woesei (strain DSM 14684 / JCM 11494 / NBRC 100937 / ID131577)
3 reactions and 5 genes.
The model assigns no subsystems; reactions are grouped by the KEGG pathway of their KEGG reaction, so a group may be only a fragment of its pathway. Arrows are two-way because the pipeline did not curate directions.

- H(+) + NADH(2-) + retinal <-> all-trans-retinol + NAD(+) in the intracellular. retinol:NAD+ oxidoreductase (EC 1.1.1.1, 1.1.1.105), encoded by Cwoe_3280 or Cwoe_4551 or Cwoe_5373.
- H(+) + retinal + NADPH <-> all-trans-retinol + NADP(+) in the intracellular. retinol: NADP+ oxidoreductase (EC 1.1.1.-, 1.1.1.105, 1.1.1.300), encoded by Cwoe_3280 or Cwoe_4551 or Cwoe_5373.
- H2O + all-trans-retinyl palmitate <-> H(+) + palmitate + all-trans-retinol in the intracellular. retinyl-palmitate palmitohydrolase (EC 3.1.1.-, 3.1.1.1, 3.1.1.13, 3.1.1.21, 3.1.1.3, 3.1.1.64), encoded by MetaCyc_GH82_264_MONOMER or MetaCyc_GH82_1997_MONOMER.